ROS detoxification in Homo sapiens
Subsystem of blankName (bsc-life/mteapy), a genome-scale metabolic model of Homo sapiens. It holds 10 reactions and 4 genes.

- 2 H+ + 2 O2- → H2O2 + O2 in the cytosol. superoxide:superoxide oxidoreductase (EC 1.15.1.1), encoded by SOD3 or SOD2 or SOD1. PMID 17603022, 6240978, 7876265.
- 2 H2O2 → 2 H2O + O2 in the cytosol. hydrogen-peroxide:hydrogen-peroxide oxidoreductase (EC 1.11.1.6), encoded by CAT. PMID 12054464, 1657986.
- 2 H2O2 → 2 H2O + O2 in the mitochondria. hydrogen-peroxide:hydrogen-peroxide oxidoreductase (EC 1.11.1.6), encoded by CAT. PMID 12054464, 1657986.
- bilirubin + bilirubin-bisglucuronoside → 2 bilirubin-monoglucuronoside in the endoplasmic reticulum. bilirubin-glucuronoside:bilirubin-glucuronoside D-glucuronosyltransferase (EC 2.4.1.95), no gene assigned.
- hydroxide ⇌ hydroxyl radical in the cytosol. MAR06608, no gene assigned.
- 2 H+ + 2 O2- → H2O2 + O2 in the extracellular. superoxide:superoxide oxidoreductase (EC 1.15.1.1), encoded by SOD3.
- 2 H+ + 2 O2- → H2O2 + O2 in the mitochondria. superoxide:superoxide oxidoreductase (EC 1.15.1.1), encoded by SOD2.
- 2 H+ + 2 O2- → H2O2 + O2 in the nucleus. superoxide:superoxide oxidoreductase (EC 1.15.1.1), encoded by SOD1.
- 2 H+ + 2 O2- → H2O2 + O2 in the peroxisome. superoxide:superoxide oxidoreductase (EC 1.15.1.1), encoded by SOD1.
- 2 H2O2 → 2 H2O + O2 in the endoplasmic reticulum. Catalase, no gene assigned.